# Biosynthesis of cofactors - Candidatus Johnevansia muelleri
KEGG pathway eme01240
Organism: Candidatus Johnevansia muelleri (Prokaryotes > Bacteria > other Gammaproteobacteria > Johnevansia)
Derived from the reference map by orthology, which does not show that the pathway is active here.
Class: Pathway map

Lipoic acid biosynthesis, plants and bacteria, octanoyl-ACP => dihydrolipoyl-E2/H (module M00881, complete in this genome):
1. Octanoyl-[acp] => [Lipoyl-carrier protein E2]-N6-octanoyl-L-lysine. Octanoyl-[acp] + Lipoyl-carrier protein E2 <=> [Lipoyl-carrier protein E2]-N6-octanoyl-L-lysine + Acyl-carrier protein (R12427, EC 2.3.1.181). Catalysed by lipoyl(octanoyl) transferase: lipB (CEM_134).
2. [Lipoyl-carrier protein E2]-N6-octanoyl-L-lysine => Enzyme N6-(dihydrolipoyl)lysine. [Lipoyl-carrier protein E2]-N6-octanoyl-L-lysine + [Fe-S] cluster scaffold protein carrying a [4Fe-4S]2+ cluster + 2 S-Adenosyl-L-methionine + 2 Reduced [2Fe-2S] ferredoxin + 8 H+ <=> Enzyme N6-(dihydrolipoyl)lysine + [Fe-S] cluster scaffold protein + 2 Hydrogen sulfide + 4 Fe2+ + 2 L-Methionine + 2 5'-Deoxyadenosine + 2 Oxidized [2Fe-2S] ferredoxin (R12423, EC 2.8.1.8). Catalysed by lipoyl synthase: lipA (CEM_135).
3. From the substrate of step 1: Octanoyl-[acp] => [Glycine cleavage system H]-N6-octanoyl-L-lysine. Octanoyl-[acp] + Glycine cleavage system H <=> [Glycine cleavage system H]-N6-octanoyl-L-lysine + Acyl-carrier protein (R12428, EC 2.3.1.181). Catalysed by lipoyl(octanoyl) transferase: lipB.
4. [Glycine cleavage system H]-N6-octanoyl-L-lysine => Dihydrolipoylprotein. [Glycine cleavage system H]-N6-octanoyl-L-lysine + [Fe-S] cluster scaffold protein carrying a [4Fe-4S]2+ cluster + 2 S-Adenosyl-L-methionine + 2 Reduced [2Fe-2S] ferredoxin + 8 H+ <=> Dihydrolipoylprotein + [Fe-S] cluster scaffold protein + 2 Hydrogen sulfide + 4 Fe2+ + 2 L-Methionine + 2 5'-Deoxyadenosine + 2 Oxidized [2Fe-2S] ferredoxin (R12424, EC 2.8.1.8). Catalysed by lipoyl synthase: lipA.

Cobalamin biosynthesis, aerobic, uroporphyrinogen III => precorrin 2 => cobyrinate a,c-diamide (module M00925, partly present):
1. Uroporphyrinogen III => Precorrin 2. 2 S-Adenosyl-L-methionine + Uroporphyrinogen III <=> 2 S-Adenosyl-L-homocysteine + Precorrin 2 (R03194, EC 2.1.1.107). Catalysed by uroporphyrin-III C-methyltransferase: cobA (CEM_064).
2. Precorrin 2 => Precorrin 3A. S-Adenosyl-L-methionine + Precorrin 2 <=> S-Adenosyl-L-homocysteine + Precorrin 3A + H+ (R03948, EC 2.1.1.130). Catalysed by precorrin-2/cobalt-factor-2 C20-methyltransferase: cobI (CEM_068).
3. Precorrin 3A => Precorrin 3B. Precorrin 3A + Oxygen + NADH + H+ <=> Precorrin 3B + NAD+ + H2O (R05217, EC 1.14.13.83). Catalysed by precorrin-3B synthase: cobG (CEM_066).
4. Precorrin 3B => Precorrin 4. S-Adenosyl-L-methionine + Precorrin 3B <=> S-Adenosyl-L-homocysteine + Precorrin 4 (R05180, EC 2.1.1.131). Catalysed by precorrin-3B C17-methyltransferase / cobalt-factor III methyltransferase: cobJ (CEM_069).
5. Precorrin 4 => Precorrin 5. S-Adenosyl-L-methionine + Precorrin 4 <=> S-Adenosyl-L-homocysteine + Precorrin 5 (R05181, EC 2.1.1.133). Catalysed by precorrin-4/cobalt-precorrin-4 C11-methyltransferase: cobM (CEM_072).
6. Precorrin 5 => Precorrin 6X. Reaction R05219. No gene is listed for this step.
7. Precorrin 6X => Precorrin 6Y. Precorrin 6Y + NADP+ <=> Precorrin 6X + NADPH + H+ (R05150, EC 1.3.1.54). Catalysed by precorrin-6A/cobalt-precorrin-6A reductase: cobK (CEM_070).
8. Precorrin 6Y => Precorrin 8X. 2 S-Adenosyl-L-methionine + Precorrin 6Y <=> 2 S-Adenosyl-L-homocysteine + Precorrin 8X + CO2 (R05149, EC 2.1.1.132). Catalysed by precorrin-6B C5,15-methyltransferase / cobalt-precorrin-6B C5,C15-methyltransferase: cobL (CEM_071).
9. Precorrin 8X <=> Hydrogenobyrinate (R05177, EC 5.4.99.61). Catalysed by precorrin-8X/cobalt-precorrin-8 methylmutase: cobH (CEM_067).
10. Hydrogenobyrinate => Hydrogenobyrinate a,c diamide. Hydrogenobyrinate + 2 L-Glutamine + 2 ATP + 2 H2O <=> Hydrogenobyrinate a,c diamide + 2 Orthophosphate + 2 L-Glutamate + 2 ADP (R05224, EC 6.3.5.9). Catalysed by cobyrinic acid a,c-diamide synthase: cobB (CEM_295).
11. Hydrogenobyrinate a,c diamide => Cob(II)yrinate a,c diamide. Hydrogenobyrinate a,c diamide + Cobalt ion + ATP + H2O <=> Cob(II)yrinate a,c diamide + Orthophosphate + ADP + H+ (R05227, EC 6.6.1.2). Catalysed by cobaltochelatase CobN: cobN (CEM_293).

Cobalamin biosynthesis, anaerobic, uroporphyrinogen III => sirohydrochlorin => cobyrinate a,c-diamide (module M00924, partly present):
1. Uroporphyrinogen III => Precorrin 2. Reaction R03194 (cobA), as in step 1 of module M00925.
2. Precorrin 2 => Sirohydrochlorin. Reaction R03947. No gene is listed for this step.
3. Sirohydrochlorin => Cobalt-sirohydrochlorin. Reaction R05807. No gene is listed for this step.
4. Cobalt-sirohydrochlorin => Cobalt-factor III. Cobalt-sirohydrochlorin + S-Adenosyl-L-methionine <=> Cobalt-factor III + S-Adenosyl-L-homocysteine (R05808, EC 2.1.1.151). Catalysed by precorrin-2/cobalt-factor-2 C20-methyltransferase: cobI.
5. Cobalt-factor III => Cobalt-precorrin 4. S-Adenosyl-L-methionine + Cobalt-factor III + Reduced acceptor <=> S-Adenosyl-L-homocysteine + Cobalt-precorrin 4 + Acceptor (R11580, EC 2.1.1.272). Catalysed by precorrin-3B C17-methyltransferase / cobalt-factor III methyltransferase: cobJ.
6. Cobalt-precorrin 4 => Cobalt-precorrin 5A. Cobalt-precorrin 4 + S-Adenosyl-L-methionine <=> Cobalt-precorrin 5A + S-Adenosyl-L-homocysteine (R05810, EC 2.1.1.271). Catalysed by precorrin-4/cobalt-precorrin-4 C11-methyltransferase: cobM.
7. Cobalt-precorrin 5A => Cobalt-precorrin 5B. Reaction R07772. No gene is listed for this step.
8. Cobalt-precorrin 5B => Cobalt-precorrin 6. Cobalt-precorrin 5B + S-Adenosyl-L-methionine <=> Cobalt-precorrin 6 + S-Adenosyl-L-homocysteine (R07773, EC 2.1.1.195). Catalysed by cobalt-precorrin-5B (C1)-methyltransferase: cbiD (CEM_042).
9. Cobalt-precorrin 6 => Cobalt-dihydro-precorrin 6. Cobalt-precorrin 6 + NADH + H+ <=> Cobalt-dihydro-precorrin 6 + NAD+ (R05812, EC 1.3.1.106). Catalysed by precorrin-6A/cobalt-precorrin-6A reductase: cobK.
10. Cobalt-dihydro-precorrin 6 => Cobalt-precorrin 7. Cobalt-dihydro-precorrin 6 + S-Adenosyl-L-methionine <=> Cobalt-precorrin 7 + S-Adenosyl-L-homocysteine + CO2 (R07774, EC 2.1.1.196). Catalysed by precorrin-6B C5,15-methyltransferase / cobalt-precorrin-6B C5,C15-methyltransferase: cobL.
11. Cobalt-precorrin 7 => Cobalt-precorrin 8. Cobalt-precorrin 7 + S-Adenosyl-L-methionine <=> Cobalt-precorrin 8 + S-Adenosyl-L-homocysteine (R07775, EC 2.1.1.289). Catalysed by precorrin-6B C5,15-methyltransferase / cobalt-precorrin-6B C5,C15-methyltransferase: cobL.
12. Cobalt-precorrin 8 <=> Cobyrinate (R05814, EC 5.4.99.60). Catalysed by precorrin-8X/cobalt-precorrin-8 methylmutase: cobH.
13. Cobyrinate => Cob(II)yrinate a,c diamide. Cobyrinate + 2 L-Glutamine + 2 ATP + 2 H2O <=> Cob(II)yrinate a,c diamide + 2 L-Glutamate + 2 ADP + 2 Orthophosphate (R05815, EC 6.3.5.11). Catalysed by cobyrinic acid a,c-diamide synthase: cobB.

Cobalamin biosynthesis, cobyrinate a,c-diamide => cobalamin (module M00122, partly present):
1. Cob(II)yrinate a,c diamide => Adenosyl cobyrinate a,c diamide. 2 ATP + 2 Cob(II)yrinate a,c diamide + [Reduced NADPH---hemoprotein reductase] <=> 2 Triphosphate + 2 Adenosyl cobyrinate a,c diamide + [Oxidized NADPH---hemoprotein reductase] (R12184, EC 2.5.1.17). Catalysed by cob(I)alamin adenosyltransferase: btuR (CEM_062), cobO (CEM_296).
2. Adenosyl cobyrinate a,c diamide => Adenosyl cobyrinate hexaamide. Adenosyl cobyrinate a,c diamide + 4 L-Glutamine + 4 ATP + 4 H2O <=> Adenosyl cobyrinate hexaamide + 4 L-Glutamate + 4 Orthophosphate + 4 ADP (R05225, EC 6.3.5.10). Catalysed by adenosylcobyric acid synthase: cobQ (CEM_292).
3. Adenosyl cobyrinate hexaamide => Adenosyl cobinamide. ATP + Adenosyl cobyrinate hexaamide + (R)-1-Aminopropan-2-ol <=> ADP + Orthophosphate + Adenosyl cobinamide (R07302, EC 6.3.1.10). Catalysed by adenosylcobinamide-phosphate synthase: cobD (CEM_300).
4. Adenosyl cobinamide => Adenosyl cobinamide phosphate. Adenosyl cobinamide + ATP <=> Adenosyl cobinamide phosphate + ADP (R05221, EC 2.7.1.156). Catalysed by adenosylcobinamide kinase / adenosylcobinamide-phosphate guanylyltransferase: cobP (CEM_299). Alternatively: Adenosyl cobinamide + GTP <=> Adenosyl cobinamide phosphate + GDP (R06558, EC 2.7.1.156). Catalysed by adenosylcobinamide kinase / adenosylcobinamide-phosphate guanylyltransferase: cobP.
* Alternative to steps 3-4: Adenosyl cobyrinate hexaamide => Adenosyl cobinamide phosphate. Adenosyl cobyrinate hexaamide + D-1-Aminopropan-2-ol O-phosphate + ATP <=> Adenosyl cobinamide phosphate + ADP + Orthophosphate (R06529, EC 6.3.1.10). Catalysed by adenosylcobinamide-phosphate synthase: cobD.
5. Adenosyl cobinamide phosphate => Adenosine-GDP-cobinamide. Adenosyl cobinamide phosphate + GTP <=> Adenosine-GDP-cobinamide + Diphosphate (R05222, EC 2.7.7.62). Catalysed by adenosylcobinamide kinase / adenosylcobinamide-phosphate guanylyltransferase: cobP.
6. New starting compound: Dimethylbenzimidazole => N1-(5-Phospho-alpha-D-ribosyl)-5,6-dimethylbenzimidazole. Reaction R04148. No gene is listed for this step.
7. N1-(5-Phospho-alpha-D-ribosyl)-5,6-dimethylbenzimidazole => alpha-Ribazole. Reaction R04594. No gene is listed for this step.
8. Adenosine-GDP-cobinamide + alpha-Ribazole => Cobamide coenzyme. Cobamide coenzyme + GMP <=> Adenosine-GDP-cobinamide + alpha-Ribazole (R05223, EC 2.7.8.26). Catalysed by adenosylcobinamide-GDP ribazoletransferase: cobS (CEM_298).

C1-unit interconversion, prokaryotes (module M00140, partly present):
1. Tetrahydrofolate => 5,10-Methylenetetrahydrofolate. 5,10-Methylenetetrahydrofolate + Glycine + H2O <=> Tetrahydrofolate + L-Serine (R00945, EC 2.1.2.1). Catalysed by glycine hydroxymethyltransferase: glyA (CEM_365).
2. 5,10-Methylenetetrahydrofolate <=> 5,10-Methenyltetrahydrofolate. 5,10-Methylenetetrahydrofolate + NADP+ <=> 5,10-Methenyltetrahydrofolate + NADPH (R01220, EC 1.5.1.5). Catalysed by methylenetetrahydrofolate dehydrogenase (NADP+) / methenyltetrahydrofolate cyclohydrolase: folD (CEM_331).
3. 5,10-Methenyltetrahydrofolate <=> 10-Formyltetrahydrofolate. 5,10-Methenyltetrahydrofolate + H2O <=> 10-Formyltetrahydrofolate + H+ (R01655, EC 3.5.4.9). Catalysed by methylenetetrahydrofolate dehydrogenase (NADP+) / methenyltetrahydrofolate cyclohydrolase: folD.
4. 10-Formyltetrahydrofolate => Tetrahydrofolate. Reaction R00943. No gene is listed for this step.

Further reactions:
* L-Glutamate => L-Glutamyl-tRNA(Glu). tRNA(Glu) + L-Glutamate + ATP <=> L-Glutamyl-tRNA(Glu) + Diphosphate + AMP (R05578, EC 6.1.1.17). Catalysed by glutamyl-tRNA synthetase: gltX (CEM_122).
* Malonyl-[acp] methyl ester => 3-Ketoglutaryl-[acp] methyl ester. Malonyl-[acp] methyl ester + Malonyl-[acyl-carrier protein] <=> 3-Ketoglutaryl-[acp] methyl ester + CO2 + Acyl-carrier protein (R10115, EC 2.3.1.179). Catalysed by 3-oxoacyl-[acyl-carrier-protein] synthase II: fabF (CEM_141).
* Glutaryl-[acp] methyl ester => 3-Ketopimeloyl-[acp] methyl ester. Glutaryl-[acp] methyl ester + Malonyl-[acyl-carrier protein] <=> 3-Ketopimeloyl-[acp] methyl ester + CO2 + Acyl-carrier protein (R10119, EC 2.3.1.179). Catalysed by 3-oxoacyl-[acyl-carrier-protein] synthase II: fabF.
* 5-Amino-6-(1-D-ribitylamino)uracil + L-3,4-Dihydroxybutan-2-one 4-phosphate => 6,7-Dimethyl-8-(D-ribityl)lumazine. 5-Amino-6-(1-D-ribitylamino)uracil + L-3,4-Dihydroxybutan-2-one 4-phosphate <=> 6,7-Dimethyl-8-(D-ribityl)lumazine + 2 H2O + Orthophosphate (R04457, EC 2.5.1.78). Catalysed by 6,7-dimethyl-8-ribityllumazine synthase: ribH (CEM_157).
* Dihydropteroate => Dihydrofolate. ATP + Dihydropteroate + L-Glutamate <=> ADP + Orthophosphate + Dihydrofolate (R02237, EC 6.3.2.12, 6.3.2.17). Catalysed by dihydrofolate synthase / folylpolyglutamate synthase: folC (CEM_183).
* L-Glutamine => Carbamoyl phosphate. 2 ATP + L-Glutamine + HCO3- + H2O <=> 2 ADP + Orthophosphate + L-Glutamate + Carbamoyl phosphate (R00575, EC 6.3.5.5). Catalysed by carbamoyl-phosphate synthase large subunit: carB (CEM_009); carbamoyl-phosphate synthase small subunit: carA (CEM_008).
* L-Valine <=> 3-Methyl-2-oxobutanoic acid. L-Valine + 2-Oxoglutarate <=> 3-Methyl-2-oxobutanoic acid + L-Glutamate (R01214, EC 2.6.1.42). Catalysed by branched-chain amino acid aminotransferase: ilvE (CEM_058).
* Dephospho-CoA => CoA. ATP + Dephospho-CoA <=> ADP + CoA (R00130, EC 2.7.1.24). Catalysed by dephospho-CoA kinase: coaE (CEM_358).
* IMP => N6-(1,2-Dicarboxyethyl)-AMP. GTP + IMP + L-Aspartate <=> GDP + Orthophosphate + N6-(1,2-Dicarboxyethyl)-AMP (R01135, EC 6.3.4.4). Catalysed by adenylosuccinate synthase: purA (CEM_036).
* Heme => Heme O. Heme + H2O + trans,trans-Farnesyl diphosphate <=> Heme O + Diphosphate (R07411, EC 2.5.1.141). Catalysed by heme o synthase: cyoE (CEM_077).
* Tetrahydrofolate <=> THF-L-glutamate. ATP + Tetrahydrofolate + L-Glutamate <=> ADP + Orthophosphate + THF-L-glutamate (R00942, EC 6.3.2.17). Catalysed by dihydrofolate synthase / folylpolyglutamate synthase: folC.
* Enzyme N6-(dihydrolipoyl)lysine <=> Enzyme N6-(lipoyl)lysine. Enzyme N6-(dihydrolipoyl)lysine + NAD+ <=> Enzyme N6-(lipoyl)lysine + NADH + H+ (R07618, EC 1.8.1.4). Catalysed by dihydrolipoyl dehydrogenase: lpd (CEM_129).
* Cob(I)alamin => Cobamide coenzyme. ATP + Cob(I)alamin <=> Triphosphate + Cobamide coenzyme (R01492, EC 2.5.1.17). Catalysed by cob(I)alamin adenosyltransferase: btuR, cobO.
* THF-polyglutamate <=> THF-polyglutamate. ATP + THF-polyglutamate(n) + L-Glutamate <=> ADP + Orthophosphate + THF-polyglutamate(n+1) (R04241, EC 6.3.2.17). Catalysed by dihydrofolate synthase / folylpolyglutamate synthase: folC.

Modules complete in this genome:
* Lipoic acid biosynthesis, plants and bacteria, octanoyl-ACP => dihydrolipoyl-E2/H (M00881)
